One subsystem of 1261066.4 (emmamglass/Gardnerella_Pangenome), a genome-scale metabolic model of Gardnerella vaginalis JCP8108: 67 reactions and 70 genes.
The model file names no subsystems; reactions are grouped by the subsystem or pathway that their identifiers have in BiGG, VMH, KEGG or MetaCyc, so a group may be only a fragment of its pathway.
Identifiers like gvh:HMPREF9231_1282 are KEGG genes, often of other species, which seem to stand in for this genome's matching genes.

reaction | equation | compartment | EC | gene rule | PMID
Deoxyadenosine 5'-Triphosphate:Dna Deoxynucleotidyltransferase (Dna-Directed) | PPi → dATP | cytosol | 2.7.7.7 | gvh:HMPREF9231_1282 or gvh:HMPREF9231_1326 or gvg:HMPREF0421_20519 or sphd:HY78_02190 or lsj:LSJ_0813c or gvg:HMPREF0421_21184 or sti:Sthe_0940 or gvh:HMPREF9231_0826 or hho:HydHO_0530 or gvg:HMPREF0421_20562 or gvh:HMPREF9231_0002 or ptn:PTRA_a2433 or mrb:Mrub_2285 | -
dATP:pyruvate 2-O-phosphotransferase | Phosphoenolpyruvate + H+ + dADP ⇌ Pyruvate + dATP | cytosol | 2.7.1.40 | gvg:HMPREF0421_20976 | -
GTP:pyruvate 2-O-phosphotransferase | GDP + Phosphoenolpyruvate + H+ ⇌ Pyruvate + GTP | cytosol | 2.7.1.40 | gvg:HMPREF0421_20976 | -
dATP:pyruvate O2-phosphotransferase | Phosphoenolpyruvate + H+ + dGDP ⇌ Pyruvate + dGTP | cytosol | 2.7.1.40 | gvg:HMPREF0421_20976 | -
dGTP triphosphohydrolase | H2O + dGTP ⇌ Deoxyguanosine + Triphosphate + H+ | cytosol | 3.1.5.1 | gvg:HMPREF0421_20910 | -
2'-Deoxyguanosine 5'-triphosphate diphosphohydrolase | H2O + dGTP → PPi + 2 H+ + dGMP | cytosol | 3.6.1.-, 3.6.1.19 | gvg:HMPREF0421_20398 or cst:CLOST_0588 | -
Dgmp Phosphotransferase | dGMP + ATP + H+ ⇌ ADP + dGDP | cytosol | 2.7.4.12, 2.7.4.8 | gvg:HMPREF0421_20760 | -
2'-Deoxyguanosine 5'-diphosphate:oxidized-thioredoxin | GDP + trdrd ⇌ dGDP + H2O + trdox | cytosol | 1.17.4.1 | jpo:G7058_09485 or gvg:HMPREF0421_21332 or mev:Metev_0772 or gva:HMPREF0424_0176 | -
2'-Deoxyadenosine 5'-diphosphate:oxidized-thioredoxin | ADP + trdrd ⇌ H2O + dADP + trdox | cytosol | 1.17.4.1 | jpo:G7058_09485 or gvg:HMPREF0421_21332 or mev:Metev_0772 or gva:HMPREF0424_0176 | -
Atp:Damp Phosphotransferase | dAMP + ATP + H+ ⇌ dADP + ADP | cytosol | 2.7.4.11, 2.7.4.3 | gvg:HMPREF0421_21262 | -
2'-Deoxyguanosine 5'-monophosphate phosphohydrolase | H2O + dGMP → Phosphate + Deoxyguanosine | cytosol | 3.1.3.5 | bih:BIP78_1623 | -
Deoxyguanosine 5'-Triphosphate:Dna Deoxynucleotidyltransferase (Dna-Directed) | PPi → dGTP | cytosol | 2.7.7.7 | gvh:HMPREF9231_1282 or gvh:HMPREF9231_1326 or gvg:HMPREF0421_20519 or sphd:HY78_02190 or lsj:LSJ_0813c or gvg:HMPREF0421_21184 or sti:Sthe_0940 or gvh:HMPREF9231_0826 or hho:HydHO_0530 or gvg:HMPREF0421_20562 or gvh:HMPREF9231_0002 or ptn:PTRA_a2433 or mrb:Mrub_2285 | -
Adenylokinase | ATP + AMP + H+ ⇌ 2 ADP | cytosol | 2.7.4.3 | gvg:HMPREF0421_21262 | -
1-(5'-Phosphoribosyl)-5-Amino-4-Imidazolecarboxamide:Pyrophosphate Phosphoribosyltransferase | 5-Amino-4-imidazolecarboxyamide + PRPP → AICAR + PPi + H+ | cytosol | 2.4.2.7 | gvg:HMPREF0421_20854 or syf:Synpcc7942_2454 | -
6-N-(1,2-Dicarboxyethyl)Amp Amp-Lyase | SAICAR ⇌ Fumarate + AICAR | cytosol | 4.3.2.2 | gvh:HMPREF9231_0908 | -
6-N-(1,2-dicarboxyethyl)AMP AMP-lyase | Adenylosuccinate ⇌ AMP + Fumarate | cytosol | 4.3.2.2 | gvh:HMPREF9231_0908 | -
10-Formyltetrahydrofolate:5'-phosphoribosyl-5-amino-4- | 10-Formyltetrahydrofolate + AICAR ⇌ FAICAR + Tetrahydrofolate | cytosol | 2.1.2.3 | gvh:HMPREF9231_0718 | -
Phosphoribosylglycinamide Formyltransferase | 10-Formyltetrahydrofolate + GAR ⇌ H+ + Tetrahydrofolate + N-Formyl-GAR | cytosol | 2.1.2.2 | gvg:HMPREF0421_20872 | -
Phosphoribosylformylglycinamidine Synthase | H2O + ATP + L-Glutamine + N-Formyl-GAR → ADP + Phosphate + L-Glutamate + H+ + 5'-Phosphoribosylformylglycinamidine | cytosol | 6.3.5.3 | gvh:HMPREF9231_0694 | -
Phosphoribosylformylglycinamidine Cyclo-Ligase | 5'-Phosphoribosylformylglycinamidine + ATP ⇌ AIR + ADP + Phosphate + H+ | cytosol | 6.3.3.1 | clt:CM240_2724 or gva:HMPREF0424_1033 or ruk:A4V00_16220 or bpro:PMF13cell1_05378 | -
5-Amino-1-(5-Phospho-D-Ribosyl)Imidazole:Carbon-Dioxide Ligase (Adp-Forming) | ATP + H2CO3 + AIR → 5-phosphoribosyl-5-carboxyaminoimidazole + ADP + Phosphate + 2 H+ | cytosol | 6.3.4.18 | gvg:HMPREF0421_20882 | -
IMP 1,2-hydrolase (decyclizing) | FAICAR → H2O + IMP | cytosol | 2.1.2.3, 3.5.4.10 | gvh:HMPREF9231_0718 | -
ADENYLOSUCCINATE-SYNTHASE-RXN | IMP + GTP + L-Aspartate → Phosphate + GDP + 2 H+ + Adenylosuccinate | cytosol | 6.3.4.4 | gvh:HMPREF9231_1337 | -
IMP dehydrogenase | H2O + NAD + IMP ⇌ NADH + H+ + XMP | cytosol | 1.1.1.205 | gvg:HMPREF0421_20943 or gvh:HMPREF9231_0768 | -
Gmp Synthetase | NH3 + XMP + ATP → AMP + GMP + PPi + 3 H+ | cytosol | 6.3.4.1, 6.3.5.2 | gvh:HMPREF9231_0973 | -
Guanylate Kinase | ATP + H+ + GMP ⇌ ADP + GDP | cytosol | 2.7.4.8 | gvg:HMPREF0421_20760 | -
5'-AMP nucleotidase | H2O + GMP ⇌ Phosphate + Guanosine | cytosol | 3.1.3.5 | bih:BIP78_1623 | -
Guanosine ribohydrolase | Guanosine + H2O ⇌ Guanine + beta-D-Ribofuranose | cytosol | 3.2.2.1 | gvg:HMPREF0421_21146 or gvh:HMPREF9231_1032 or tta:Theth_1215 | -
Diphosphate 5-Phospho-Alpha-D-Ribosyltransferase | Guanine + PRPP → PPi + H+ + GMP | cytosol | 2.4.2.22, 2.4.2.7, 2.4.2.8 | gvh:HMPREF9231_0433 or gvg:HMPREF0421_20854 or gvg:HMPREF0421_20441 or syf:Synpcc7942_2454 | -
Guanine Deaminase | H2O + H+ + Guanine → NH3 + XAN | cytosol | 3.5.4.3 | rru:Rru_A0650 | -
Xmp:Pyrophosphate Phosphoribosyltransferase | PRPP + XAN → PPi + H+ + XMP | cytosol | 2.4.2.22, 2.4.2.8 | gvh:HMPREF9231_0433 or gvg:HMPREF0421_20441 | -
GMP synthase | H2O + ATP + L-Glutamine + XMP → PPi + AMP + L-Glutamate + 3 H+ + GMP | cytosol | 6.3.5.2 | gvh:HMPREF9231_0973 | -
Xanthosine 5'-Phosphate Phosphohydrolase | H2O + XMP → Phosphate + Xanthosine | cytosol | 3.1.3.5 | bih:BIP78_1623 | -
RXN0-363 | Xanthosine + H2O ⇌ D-Ribose + XAN | cytosol | 3.2.2.1, 3.2.2.8 | gvg:HMPREF0421_21146 or gvh:HMPREF9231_1032 or tta:Theth_1215 | -
Inosinase | Inosine + H2O ⇌ HYXN + beta-D-Ribofuranose | cytosol | 3.2.2.1, 3.2.2.2 | gvg:HMPREF0421_21146 or gvh:HMPREF9231_1032 or tta:Theth_1215 | -
Hypoxanthine Phosphoribosyltransferase | PRPP + HYXN → PPi + H+ + IMP | cytosol | 2.4.2.8 | gvg:HMPREF0421_20441 | -
5'-AMP nucleotidase | H2O + IMP ⇌ Phosphate + Inosine | cytosol | 3.1.3.5, 3.1.3.99 | bih:BIP78_1623 | -
5'-Inosinate phosphoribohydrolase | H2O + IMP ⇌ HYXN + ribose-5-phosphate | cytosol | 3.2.2.12 | - | -
N-Ribosyladenine Ribohydrolase | Adenosine + H2O ⇌ Adenine + beta-D-Ribofuranose | cytosol | 3.2.2.1, 3.2.2.7 | gvg:HMPREF0421_21146 or gvh:HMPREF9231_1032 or tta:Theth_1215 | -
ADENPRIBOSYLTRAN-RXN | PRPP + Adenine → PPi + AMP + H+ | cytosol | 2.4.2.7, 2.4.2.8 | gvg:HMPREF0421_20854 or gvg:HMPREF0421_20441 or syf:Synpcc7942_2454 | -
Amp Phosphoribohydrolase | H2O + AMP ⇌ alpha-D-Ribose 5-phosphate + Adenine | cytosol | 3.2.2.4 | prag:EKN56_03970 | -
Gtp Diphosphokinase | ATP + GTP ⇌ Guanosine 5'-triphosphate,3'-diphosphate + AMP + 2 H+ | cytosol | 2.7.6.5 | gvg:HMPREF0421_21112 or gvh:HMPREF9231_0928 | -
Guanosine-5'-Triphosphate,3'-Diphosphate Pyrophosphatase | H2O + Guanosine 5'-triphosphate,3'-diphosphate → Guanosine 3',5'-bis(diphosphate) + Phosphate + H+ | cytosol | 3.6.1.11, 3.6.1.40 | gvg:HMPREF0421_20721 | -
Guanosine-3',5'-bis(diphosphate) 3'-pyrophosphohydrolase | H2O + Guanosine 3',5'-bis(diphosphate) → PPi + GDP | cytosol | 3.1.7.2 | gvh:HMPREF9231_0928 | -
3.6.4.9-RXN | H2O + ATP → ADP + Phosphate + H+ | cytosol | 3.6.1.15, 3.6.1.3, 3.6.1.5 | cki:Calkr_2296 or cmq:B840_02390 or cben:EG339_12470 | -
AMP polynucleotidylexotransferase | PPi → ATP | cytosol | 2.7.7.19, 2.7.7.48, 2.7.7.6 | gvg:HMPREF0421_21209 or gvh:HMPREF9231_0331 or gvg:HMPREF0421_21258 or gvh:HMPREF9231_0803 | -
Gtp:Rna Guanylyltransferase (Dna-Directed) | PPi → GTP | cytosol | 2.7.7.48, 2.7.7.6 | gvg:HMPREF0421_21209 or gvh:HMPREF9231_0331 or gvg:HMPREF0421_21258 or gvh:HMPREF9231_0803 | -
Sulfate Adenylyltransferase | APS + PPi → Sulfate + ATP | cytosol | 2.7.7.4 | abq:ABAZ39_06030 or gak:X907_0578 or azt:TSH58p_03810 or rpe:RPE_1761 | -
Adenylylsulfate Kinase | ATP + APS ⇌ 3-phosphoadenylylsulfate + ADP + H+ | cytosol | 2.7.1.25 | abq:ABAZ39_06030 or gak:X907_0578 or azt:TSH58p_03810 or rpe:RPE_1761 | -
2'-Deoxyinosine-5'-triphosphate pyrophosphohydrolase | dITP + H2O → dIMP + PPi + 2 H+ | cytosol | 3.6.1.-, 3.6.1.19 | gvg:HMPREF0421_20398 or cst:CLOST_0588 | -
GTP diphosphohydrolase (diphosphate-forming) | H2O + GTP → PPi + 2 H+ + GMP | cytosol | 3.6.1.19, 3.6.1.8 | gvg:HMPREF0421_20398 or cst:CLOST_0588 | -
Inosine 5'-triphosphate pyrophosphohydrolase | ITP + H2O → PPi + 2 H+ + IMP | cytosol | 3.6.1.-, 3.6.1.19, 3.6.1.8 | gvg:HMPREF0421_20398 or cst:CLOST_0588 | -
5-carboxyamino-1-(5-phospho-D-ribosyl)imidazole carboxymutase | 5'-Phosphoribosyl-4-carboxy-5-aminoimidazole → H+ + 5-phosphoribosyl-5-carboxyaminoimidazole | cytosol | 5.4.99.18 | gvg:HMPREF0421_20883 | -
P1,P4-Bis(5'-nucleosyl)-tetraphosphate nucleotidohydrolase | XppppX + H2O → H+ + XMP + XTP | cytosol | 3.6.1.17 | pas:Pars_2202 | -
XTP pyrophosphohydrolase | XTP + H2O → PPi + 2 H+ + XMP | cytosol | 3.6.1.-, 3.6.1.19, 3.6.1.66 | gvg:HMPREF0421_20398 or cst:CLOST_0588 | -
Bis(5'-Nucleosyl)-Tetraphosphatase (Asymmetrical) | GppppG + H2O → GTP + H+ + GMP | cytosol | 3.6.1.17 | pas:Pars_2202 | -
Adenylate Cyclase, Nucleus | ATP → cAMP + PPi + H+ | cytosol | 4.6.1.1 | arp:NIES39_A07050 or ter:Tery_3412 or aba:Acid345_2395 or lfs:HFV01_24045 | -
Guanylate Cyclase, Nucleus | GTP → cGMP + PPi + H+ | cytosol | 4.6.1.1, 4.6.1.2 | arp:NIES39_A07050 or ter:Tery_3412 or aba:Acid345_2395 or lfs:HFV01_24045 | -
Glutamine Ribosylpyrophosphate 5-Phosphate Amidotransferase | H2O + L-Glutamine + PRPP → PPi + L-Glutamate + H+ + 5-Phosphoribosylamine | cytosol | 2.4.2.14 | gvg:HMPREF0421_20875 | -
Phosphoribosylglycinamide Synthetase | 5-Phosphoribosylamine + ATP + Glycine → ADP + Phosphate + H+ + GAR | cytosol | 6.3.4.13 | gva:HMPREF0424_1034 | -
5'-Nucleotidase | H2O + AMP → Phosphate + Adenosine | cytosol | 3.1.3.5 | bih:BIP78_1623 | -
ADENODEAMIN-RXN | Adenosine → NH3 + Inosine | cytosol | 3.5.4.4 | - | -
2'-Deoxyadenosine 5'-monophosphate phosphohydrolase | H2O + dAMP → Deoxyadenosine + Phosphate | cytosol | 3.1.3.5 | bih:BIP78_1623 | -
APS:ATP adenylyltransferase | ATP + APS → Sulfate + H+ + AppppA | cytosol | 2.7.7.53 | mmal:CKJ54_13250 | -
P1,P4-Bis(5'-Adenosyl)-Tetraphosphate Adenylohydrolase | AppppA + H2O ⇌ ATP + AMP + H+ | cytosol | 3.6.1.17, 3.6.1.61 | pas:Pars_2202 | -
ADP:ATP adenylyltransferase | ATP + ADP → Phosphate + H+ + AppppA | cytosol | 2.7.7.53 | mmal:CKJ54_13250 | -
Phosphoribosylaminoimidazole-Succinocarboxamide Synthetase | ATP + L-Aspartate + 5'-Phosphoribosyl-4-carboxy-5-aminoimidazole → ADP + Phosphate + 2 H+ + SAICAR | cytosol | 6.3.2.6 | gvh:HMPREF9231_0695 | -

Genes: gvh:HMPREF9231_1282, gvh:HMPREF9231_1326, gvg:HMPREF0421_20519, sphd:HY78_02190, lsj:LSJ_0813c, gvg:HMPREF0421_21184, sti:Sthe_0940, gvh:HMPREF9231_0826, hho:HydHO_0530, gvg:HMPREF0421_20562, gvh:HMPREF9231_0002, ptn:PTRA_a2433, mrb:Mrub_2285, gvh:HMPREF9231_0973, gvh:HMPREF9231_0433, gvg:HMPREF0421_20441, gvg:HMPREF0421_20854, syf:Synpcc7942_2454, gvg:HMPREF0421_21262, rru:Rru_A0650, gvh:HMPREF9231_0908, clt:CM240_2724, gva:HMPREF0424_1033, ruk:A4V00_16220, bpro:PMF13cell1_05378, gvg:HMPREF0421_20872, jpo:G7058_09485, gvg:HMPREF0421_21332, mev:Metev_0772, gva:HMPREF0424_0176, gvg:HMPREF0421_21146, gvh:HMPREF9231_1032, tta:Theth_1215, gvh:HMPREF9231_1337, gvg:HMPREF0421_21112, gvh:HMPREF9231_0928, cki:Calkr_2296, cmq:B840_02390, cben:EG339_12470, gvg:HMPREF0421_21209, gvh:HMPREF9231_0331, gvg:HMPREF0421_21258, gvh:HMPREF9231_0803, gvg:HMPREF0421_20976, gvg:HMPREF0421_20910, abq:ABAZ39_06030, gak:X907_0578, azt:TSH58p_03810, rpe:RPE_1761, gvg:HMPREF0421_20760, gvg:HMPREF0421_20943, gvh:HMPREF9231_0768, gvg:HMPREF0421_20398, cst:CLOST_0588, gvg:HMPREF0421_20882, gvh:HMPREF9231_0718, gva:HMPREF0424_1034, gvg:HMPREF0421_20883, gvh:HMPREF9231_0694, pas:Pars_2202, arp:NIES39_A07050, ter:Tery_3412, aba:Acid345_2395, lfs:HFV01_24045, gvg:HMPREF0421_20875, bih:BIP78_1623, mmal:CKJ54_13250, gvh:HMPREF9231_0695, prag:EKN56_03970, gvg:HMPREF0421_20721

Subsystem: Purine metabolism